Roseibacterium-elongatum (paromita98/RECONSTRUCTION-OF-GENOME-SCALE-METABOLIC-MODEL): L-asparagine biosynthesis III (tRNA-dependent)
Organism: Roseicyclus elongatus
5 reactions and 5 genes.

1. L-Glutamine amidohydrolase, EC 3.5.1.38, 3.5.1.2
   H2O + L-Glutamine → NH3 + L-Glutamate  (cytosol)
   Genes: NZ_CP004372_1_2469494_2470129

2. D-Glutamine amidohydrolase, EC 3.5.1.38, 3.5.1.2
   H2O + D-Glutamine → NH3 + D-Glutamate  (cytosol)
   Genes: NZ_CP004372_1_2469494_2470129

3. L-Aspartate:tRNA(Asp) ligase (AMP-forming), EC 6.1.1.23
   ATP + L-Aspartate + tRNA(Asp) ⇌ PPi + H+ + AMP + L-Aspartyl-tRNA(Asp)  (cytosol)
   Genes: NZ_CP004372_1_74861_73101

4. L-Aspartate:tRNAAsn ligase (AMP-forming), EC 6.1.1.23
   ATP + L-Aspartate + tRNA(Asn) → PPi + H+ + AMP + Asp-tRNA(Asn)  (cytosol)
   Genes: NZ_CP004372_1_74861_73101

5. asparaginyl-tRNA synthase (glutamine-hydrolysing), EC 6.3.5.6
   2 H2O + ATP + L-Glutamine + Asp-tRNA(Asn) → Phosphate + 2 H+ + ADP + L-Glutamate + L-Asparagine + tRNA(Asn)  (cytosol)
   Genes: (NZ_CP004372_1_1981073_1979592 or NZ_CP004372_1_2241581_2240445) and NZ_CP004372_1_3183283_3184737

Genes: NZ_CP004372_1_2469494_2470129, NZ_CP004372_1_74861_73101, NZ_CP004372_1_1981073_1979592, NZ_CP004372_1_2241581_2240445, NZ_CP004372_1_3183283_3184737